One subsystem of Path2Models BMID000000141365, a genome-scale metabolic model of Marinomonas posidonica (strain CECT 7376 / NCIMB 14433 / IVIA-Po-181): 32 reactions and 61 genes.
The model assigns no subsystems; reactions are grouped by the KEGG pathway of their KEGG reaction, so a group may be only a fragment of its pathway. Arrows are two-way because the pipeline did not curate directions.

reaction | equation | compartment | EC | gene rule | PMID
5-phosphoribosylamine:diphosphate phospho-alpha-D-ribosyltransferase (glutamate-amidating) | H2O + L-glutamine zwitterion + 5-phosphoribosyl diphosphate ⇌ diphosphate(3-) + 5-phosphonato-D-ribosylaminium(1-) + L-glutamate | intracellular | 2.4.2.14 | Mar181_1610 or MetaCyc_GI6N_1663_MONOMER | -
hydrogen-carbonate:L-glutamine amido-ligase (ADP-forming, carbamate-phosphorylating) | H2O + 2 ATP + L-glutamine zwitterion + bicarbonate ⇌ 2 H(+) + carbamoyl phosphate(2-) + 2 ADP + L-glutamate + phosphate | intracellular | 6.3.5.5 | Mar181_0297 or Mar181_0298 or MetaCyc_GI6N_297_MONOMER | -
carbamoyl-phosphate:L-aspartate carbamoyltransferase | H(+) + N-carbamoyl-L-aspartate(2-) + phosphate ⇌ carbamoyl phosphate(2-) + L-aspartate(1-) | intracellular | 2.1.3.2 | Mar181_3064 or MetaCyc_GI6N_3157_MONOMER | -
IMP:L-aspartate ligase (GDP-forming) | H(+) + IMP(2-) + L-aspartate(1-) + GTP ⇌ 2 H(+) + GDP(2-) + N(6)-(1,2-dicarboxylatoethyl)-AMP(4-) + phosphate | intracellular | 6.3.4.4 | Mar181_1444 or MetaCyc_GI6N_1479_MONOMER | -
N6-(1,2-dicarboxyethyl)AMP AMP-lyase (fumarate-forming) | AMP + fumarate(2-) ⇌ N(6)-(1,2-dicarboxylatoethyl)-AMP(4-) | intracellular | 4.3.2.2 | Mar181_0966 or MetaCyc_GI6N_997_MONOMER | -
L-Asparagine amidohydrolase | NH4(+) + L-aspartate(1-) ⇌ L-asparagine zwitterion + H2O | intracellular | 3.5.1.1, 3.5.1.38, 3.5.5.4 | Mar181_1415 or Mar181_3233 or MetaCyc_GI6N_3326_MONOMER | -
L-aspartate:ammonia ligase (AMP-forming) | H(+) + diphosphate(3-) + AMP + L-asparagine zwitterion ⇌ NH4(+) + ATP + L-aspartate(1-) | intracellular | 6.3.1.1, 6.3.5.4 | Mar181_1415 or Mar181_3233 | -
aspartate racemase | D-aspartate(1-) ⇌ L-aspartate(1-) | intracellular | 5.1.1.13 | Mar181_2684 or MetaCyc_GI6N_2771_MONOMER or MetaCyc_GI6N_2235_MONOMER or MetaCyc_GI6N_2611_MONOMER | -
L-Aspartic acid:oxygen oxidoreductase (deaminating) | H2O + dioxygen + L-aspartate(1-) ⇌ NH4(+) + hydrogen peroxide + oxaloacetate | intracellular | 1.4.3.15, 1.4.3.16, 1.4.3.2 | Mar181_2746 | -
L-Aspartate ammonia-lyase | NH4(+) + fumarate(2-) ⇌ L-aspartate(1-) | intracellular | 3.5.1.38, 4.3.1.1 | Mar181_1416 or MetaCyc_GI6N_1450_MONOMER | -
L-Citrulline:L-aspartate ligase (AMP-forming) | H(+) + diphosphate(3-) + AMP + (N(omega)-L-arginino)succinate(1-) ⇌ L-citrulline zwitterion + ATP + L-aspartate(1-) | intracellular | 6.3.4.5 | Mar181_2247 or MetaCyc_GI6N_2325_MONOMER | -
L-aspartate:L-glutamine amido-ligase (AMP-forming) | H2O + ATP + L-glutamine zwitterion + L-aspartate(1-) ⇌ H(+) + diphosphate(3-) + AMP + L-asparagine zwitterion + L-glutamate | intracellular | 6.3.5.4 | Mar181_1415 or Mar181_3233 or Mar181_3213 or Mar181_3214 | -
L-Alanine:2-oxoglutarate aminotransferase | pyruvate + L-glutamate ⇌ 2-oxoglutarate + L-alanine zwitterion | intracellular | 2.6.1.2 | Mar181_1688 | -
L-Glutamate:NADP+ oxidoreductase (transaminating) | H(+) + 2-oxoglutarate + L-glutamine zwitterion + NADPH ⇌ NADP(+) + 2 L-glutamate | intracellular | 1.4.1.13 | Mar181_3213 or Mar181_3214 or Mar181_2732 or MetaCyc_GI6N_969_MONOMER or MetaCyc_GI6N_2588_MONOMER or MetaCyc_GI6N_3306_MONOMER | -
L-glutamate:NAD+ oxidoreductase (transaminating) | H(+) + NADH(2-) + 2-oxoglutarate + L-glutamine zwitterion ⇌ NAD(+) + 2 L-glutamate | intracellular | 1.4.1.14 | Mar181_3213 or Mar181_3214 or Mar181_2732 | -
L-glutamate:NAD+ oxidoreductase (deaminating) | H2O + NAD(+) + L-glutamate ⇌ H(+) + NADH(2-) + NH4(+) + 2-oxoglutarate | intracellular | 1.4.1.2, 1.4.1.3, 1.4.1.4 | Mar181_2732 or Mar181_3213 or Mar181_3214 or MetaCyc_GI6N_2821_MONOMER | -
L-Glutamate:NADP+ oxidoreductase (deaminating) | H2O + NADP(+) + L-glutamate ⇌ H(+) + NH4(+) + 2-oxoglutarate + NADPH | intracellular | 1.4.1.13, 1.4.1.2, 1.4.1.3, 1.4.1.4 | Mar181_2732 or Mar181_3213 or Mar181_3214 or MetaCyc_GI6N_969_MONOMER or MetaCyc_GI6N_2588_MONOMER or MetaCyc_GI6N_3306_MONOMER | -
L-Aspartate:2-oxoglutarate aminotransferase | oxaloacetate + L-glutamate ⇌ 2-oxoglutarate + L-aspartate(1-) | intracellular | 2.6.1.1 | Mar181_1688 or MetaCyc_GI6N_310_MONOMER or MetaCyc_GI6N_922_MONOMER or MetaCyc_GI6N_1744_MONOMER or MetaCyc_GI6N_2858_MONOMER or MetaCyc_GI6N_3627_MONOMER | -
4-aminobutanoate:2-oxoglutarate aminotransferase | 4-oxobutanoate + L-glutamate ⇌ 4-aminobutanoate + 2-oxoglutarate | intracellular | 2.6.1.19 | MetaCyc_GI6N_37_MONOMER | -
L-alanine:oxaloacetate aminotransferase | pyruvate + L-aspartate(1-) ⇌ L-alanine zwitterion + oxaloacetate | intracellular | 2.6.1.12 | Mar181_1688 | -
L-Alanine:glyoxylate aminotransferase | pyruvate + glycine ⇌ L-alanine zwitterion + glyoxylate | intracellular | 2.6.1.44 | Mar181_1688 or MetaCyc_GI6N_3255_MONOMER | -
L-Alanine:NAD+ oxidoreductase (deaminating) | H2O + L-alanine zwitterion + NAD(+) ⇌ H(+) + NADH(2-) + NH4(+) + pyruvate | intracellular | 1.4.1.1 | Mar181_1688 | -
Succinate-semialdehyde:NAD+ oxidoreductase | 2 H(+) + NADH(2-) + succinate(2-) ⇌ 4-oxobutanoate + H2O + NAD(+) | intracellular | 1.2.1.16, 1.2.1.24 | Mar181_0038 or Mar181_1495 or MetaCyc_GI6N_38_MONOMER or MetaCyc_GI6N_1547_MONOMER | -
(S)-1-pyrroline-5-carboxylate:NAD+ oxidoreductase | 2 H2O + (S)-1-pyrroline-5-carboxylate + NAD(+) ⇌ H(+) + NADH(2-) + L-glutamate | intracellular | 1.5.1.-, 1.5.1.12 | Mar181_3503 | -
L-Glutamate:ammonia ligase (ADP-forming) | H(+) + L-glutamine zwitterion + ADP + phosphate ⇌ NH4(+) + ATP + L-glutamate | intracellular | 6.3.1.2 | Mar181_2513 or Mar181_2968 or Mar181_0577 or MetaCyc_GI6N_3060_MONOMER or MetaCyc_GI6N_2591_MONOMER | -
L-Glutamine amidohydrolase | H2O + L-glutamine zwitterion ⇌ NH4(+) + L-glutamate | intracellular | 1.4.1.13, 1.4.7.1, 3.5.1.2, 3.5.1.38, 4.3.3.6, 6.3.5.4, 6.3.5.5 | Mar181_0577 or Mar181_2513 or Mar181_2968 or MetaCyc_GI6N_297_MONOMER or MetaCyc_GI6N_582_MONOMER or MetaCyc_GI6N_969_MONOMER or MetaCyc_GI6N_2588_MONOMER or MetaCyc_GI6N_3306_MONOMER or MetaCyc_GI6N_3307_MONOMER | -
(S)-1-pyrroline-5-carboxylate:NADP+ oxidoreductase | 2 H2O + (S)-1-pyrroline-5-carboxylate + NADP(+) ⇌ H(+) + NADPH + L-glutamate | intracellular | 1.5.1.12 | Mar181_3503 or MetaCyc_GI6N_3612_MONOMER or MetaCyc_GI6N_3613_MONOMER | -
L-glutamine:D-fructose-6-phosphate isomerase (deaminating) | L-glutamine zwitterion + beta-D-fructofuranose 6-phosphate(2-) ⇌ 2-ammonio-2-deoxy-D-glucopyranose 6-phosphate(1-) + L-glutamate | intracellular | 2.6.1.16 | Mar181_0442 or Mar181_1103 or MetaCyc_GI6N_446_MONOMER | -
Carbon-dioxide:ammonia ligase (ADP-forming,carbamate-phosphorylating) | 3 H(+) + carbamoyl phosphate(2-) + 2 ADP + phosphate ⇌ CO(2) + NH4(+) + H2O + 2 ATP | intracellular | 6.3.4.16 | MetaCyc_GI6N_298_MONOMER | -
Succinate-semialdehyde:NADP+ oxidoreductase | 2 H(+) + succinate(2-) + NADPH ⇌ 4-oxobutanoate + H2O + NADP(+) | intracellular | 1.2.1.16, 1.2.1.79 | Mar181_0038 or Mar181_1495 | -
N-Acetyl-L-aspartate amidohydrolase | H2O + N-acetyl-L-aspartate(2-) ⇌ acetate + L-aspartate(1-) | intracellular | 3.5.1.15 | MetaCyc_GI6N_1546_MONOMER or MetaCyc_GI6N_1621_MONOMER or MetaCyc_GI6N_1864_MONOMER | -
2-(Nomega-L-arginino)succinate arginine-lyase (fumarate-forming) | L-argininium(1+) + fumarate(2-) ⇌ (N(omega)-L-arginino)succinate(1-) | intracellular | 4.3.2.1 | Mar181_0714 or MetaCyc_GI6N_740_MONOMER | -

Subsystem: Alanine, aspartate and glutamate metabolism